A KEGG organism pathway
Organism: Escherichia coli O55:H7 RM12579 (EPEC) (Prokaryotes > Bacteria > Enterobacteria > Escherichia)
Derived from the reference map by orthology, which does not show that the pathway is active here.
Only part of this genome's gene assignments is listed here.

## Reactions
  L-Tyrosine <=> 3-(4-Hydroxyphenyl)pyruvate. L-Tyrosine + 2-Oxoglutarate <=> 3-(4-Hydroxyphenyl)pyruvate + L-Glutamate (R00734, EC 2.6.1.1, 2.6.1.57, 2.6.1.9). Catalysed by aspartate aminotransferase: ECO55CA74_05665; histidinol-phosphate aminotransferase: ECO55CA74_12220; aromatic-amino-acid transaminase: ECO55CA74_23360.
  4-Maleylacetoacetate <=> 4-Fumarylacetoacetate (R03181, EC 5.2.1.2). Catalysed by maleylacetoacetate isomerase: ECO55CA74_13245.
  2,5-Dihydroxybenzoate => Maleylpyruvate. 2,5-Dihydroxybenzoate + Oxygen <=> Maleylpyruvate (R02656, EC 1.13.11.4). Catalysed by gentisate 1,2-dioxygenase: ECO55CA74_13255.
  3-Fumarylpyruvate => Pyruvate + Fumarate. 3-Fumarylpyruvate + H2O <=> Fumarate + Pyruvate (R01085, EC 3.7.1.20). Catalysed by fumarylpyruvate hydrolase: ECO55CA74_13250.
  Succinate semialdehyde => Succinate. Succinate semialdehyde + NAD+ + H2O <=> Succinate + NADH + H+ (R00713, EC 1.2.1.16). Catalysed by succinate-semialdehyde dehydrogenase / glutarate-semialdehyde dehydrogenase: gabD (ECO55CA74_15750).
  Succinate semialdehyde => Succinate. Succinate semialdehyde + NADP+ + H2O <=> Succinate + NADPH + H+ (R00714, EC 1.2.1.16, 1.2.1.79). Catalysed by succinate-semialdehyde dehydrogenase / glutarate-semialdehyde dehydrogenase: gabD.
  (R)-3-(4-Hydroxyphenyl)lactate <=> 3-(4-Hydroxyphenyl)pyruvate. (R)-3-(4-Hydroxyphenyl)lactate + NAD+ <=> 3-(4-Hydroxyphenyl)pyruvate + NADH + H+ (R03337, EC 1.1.1.237). Catalysed by hydroxycarboxylate dehydrogenase B: ECO55CA74_04995.
  (R)-3-(4-Hydroxyphenyl)lactate <=> 3-(4-Hydroxyphenyl)pyruvate. (R)-3-(4-Hydroxyphenyl)lactate + NADP+ <=> 3-(4-Hydroxyphenyl)pyruvate + NADPH + H+ (R03339, EC 1.1.1.237). Catalysed by hydroxycarboxylate dehydrogenase B: ECO55CA74_04995.
  3,4-Dihydroxyphenylethyleneglycol <=> 3,4-Dihydroxymandelaldehyde. 3,4-Dihydroxyphenylethyleneglycol + NAD+ <=> 3,4-Dihydroxymandelaldehyde + NADH + H+ (R04880, EC 1.1.1.1). Catalysed by S-(hydroxymethyl)glutathione dehydrogenase / alcohol dehydrogenase: ECO55CA74_02255; acetaldehyde dehydrogenase / alcohol dehydrogenase: ECO55CA74_07360; alcohol dehydrogenase, propanol-preferring: ECO55CA74_09010; alcohol dehydrogenase: ECO55CA74_20715.

This pathway is Tyrosine metabolism - Escherichia coli O55:H7 RM12579 (EPEC).
KEGG pathway elr00350
Class: Metabolism > Amino acid metabolism
